Metabolic pathways - Pseudomonas aeruginosa MTB-1 (part 2 of 10)
KEGG pathway paem01100
Organism: Pseudomonas aeruginosa MTB-1 (Prokaryotes > Bacteria > other Gammaproteobacteria > Pseudomonas)
Genes are placed on KEGG's reference pathway by orthology. The organism may not use every step.

[De novo purine biosynthesis, PRPP + glutamine => IMP (module M00048, complete in this genome)]
5) 2-(Formamido)-N1-(5'-phosphoribosyl)acetamidine <=> Aminoimidazole ribotide. ATP + 2-(Formamido)-N1-(5'-phosphoribosyl)acetamidine <=> ADP + Orthophosphate + Aminoimidazole ribotide (R04208, EC 6.3.3.1). Catalysed by phosphoribosylformylglycinamidine cyclo-ligase: U769_21060.
6) Aminoimidazole ribotide <=> 5-Carboxyamino-1-(5-phospho-D-ribosyl)imidazole. ATP + Aminoimidazole ribotide + HCO3- <=> ADP + Orthophosphate + 5-Carboxyamino-1-(5-phospho-D-ribosyl)imidazole (R07404, EC 6.3.4.18). Catalysed by 5-(carboxyamino)imidazole ribonucleotide synthase: U769_29810.
7) 5-Carboxyamino-1-(5-phospho-D-ribosyl)imidazole <=> 1-(5-Phospho-D-ribosyl)-5-amino-4-imidazolecarboxylate (R07405, EC 5.4.99.18). Catalysed by 5-(carboxyamino)imidazole ribonucleotide mutase: U769_29815.
8) 1-(5-Phospho-D-ribosyl)-5-amino-4-imidazolecarboxylate <=> 1-(5'-Phosphoribosyl)-5-amino-4-(N-succinocarboxamide)-imidazole. ATP + 1-(5-Phospho-D-ribosyl)-5-amino-4-imidazolecarboxylate + L-Aspartate <=> ADP + Orthophosphate + 1-(5'-Phosphoribosyl)-5-amino-4-(N-succinocarboxamide)-imidazole (R04591, EC 6.3.2.6). Catalysed by phosphoribosylaminoimidazole-succinocarboxamide synthase: U769_20750.
9) 1-(5'-Phosphoribosyl)-5-amino-4-(N-succinocarboxamide)-imidazole <=> 1-(5'-Phosphoribosyl)-5-amino-4-imidazolecarboxamide. 1-(5'-Phosphoribosyl)-5-amino-4-(N-succinocarboxamide)-imidazole <=> Fumarate + 1-(5'-Phosphoribosyl)-5-amino-4-imidazolecarboxamide (R04559, EC 4.3.2.2). Catalysed by adenylosuccinate lyase: U769_07310, U769_07315, U769_12025.
10) 1-(5'-Phosphoribosyl)-5-amino-4-imidazolecarboxamide <=> 1-(5'-Phosphoribosyl)-5-formamido-4-imidazolecarboxamide. 10-Formyltetrahydrofolate + 1-(5'-Phosphoribosyl)-5-amino-4-imidazolecarboxamide <=> Tetrahydrofolate + 1-(5'-Phosphoribosyl)-5-formamido-4-imidazolecarboxamide (R04560, EC 2.1.2.3). Catalysed by phosphoribosylaminoimidazolecarboxamide formyltransferase / IMP cyclohydrolase: purH (U769_26630).
11) 1-(5'-Phosphoribosyl)-5-formamido-4-imidazolecarboxamide <=> IMP. IMP + H2O <=> 1-(5'-Phosphoribosyl)-5-formamido-4-imidazolecarboxamide (R01127, EC 3.5.4.10). Catalysed by phosphoribosylaminoimidazolecarboxamide formyltransferase / IMP cyclohydrolase: purH.

[Valine/isoleucine biosynthesis, pyruvate => valine / 2-oxobutanoate => isoleucine (module M00019, complete in this genome)]
1) Pyruvate <=> (S)-2-Acetolactate. (S)-2-Acetolactate + CO2 <=> 2 Pyruvate (R00226, EC 2.2.1.6). Catalysed by acetolactate synthase I/II/III large subunit: U769_03925, U769_15100, U769_18675, U769_25800; acetolactate synthase I/III small subunit: U769_25795.
2) (S)-2-Acetolactate <=> 3-Hydroxy-3-methyl-2-oxobutanoic acid (R05071, EC 1.1.1.86). Catalysed by ketol-acid reductoisomerase: U769_25790.
3) 3-Hydroxy-3-methyl-2-oxobutanoic acid => (R)-2,3-Dihydroxy-3-methylbutanoate. (R)-2,3-Dihydroxy-3-methylbutanoate + NADP+ <=> 3-Hydroxy-3-methyl-2-oxobutanoic acid + NADPH + H+ (R04440, EC 1.1.1.86). Catalysed by ketol-acid reductoisomerase: U769_25790.
Alternative to steps 2-3: (S)-2-Acetolactate => (R)-2,3-Dihydroxy-3-methylbutanoate. (R)-2,3-Dihydroxy-3-methylbutanoate + NADP+ <=> (S)-2-Acetolactate + NADPH + H+ (R04439, EC 1.1.1.86). Catalysed by ketol-acid reductoisomerase: U769_25790.
4) (R)-2,3-Dihydroxy-3-methylbutanoate <=> 3-Methyl-2-oxobutanoic acid. (R)-2,3-Dihydroxy-3-methylbutanoate <=> 3-Methyl-2-oxobutanoic acid + H2O (R04441, EC 4.2.1.9). Catalysed by dihydroxy-acid dehydratase: U769_01815.
5) 3-Methyl-2-oxobutanoic acid <=> L-Valine. L-Valine + 2-Oxoglutarate <=> 3-Methyl-2-oxobutanoic acid + L-Glutamate (R01214, EC 2.6.1.42). Catalysed by branched-chain amino acid aminotransferase: U769_27440.
6) New starting compound: 2-Oxobutanoate <=> (S)-2-Aceto-2-hydroxybutanoate. Pyruvate + 2-Oxobutanoate <=> (S)-2-Aceto-2-hydroxybutanoate + CO2 (R08648, EC 2.2.1.6). Catalysed by acetolactate synthase I/II/III large subunit: U769_03925, U769_15100, U769_18675, U769_25800; acetolactate synthase I/III small subunit: U769_25795.
7) (S)-2-Aceto-2-hydroxybutanoate <=> (R)-3-Hydroxy-3-methyl-2-oxopentanoate (R05069, EC 1.1.1.86). Catalysed by ketol-acid reductoisomerase: U769_25790.
8) (R)-3-Hydroxy-3-methyl-2-oxopentanoate => (R)-2,3-Dihydroxy-3-methylpentanoate. (R)-2,3-Dihydroxy-3-methylpentanoate + NADP+ <=> (R)-3-Hydroxy-3-methyl-2-oxopentanoate + NADPH + H+ (R05068, EC 1.1.1.86). Catalysed by ketol-acid reductoisomerase: U769_25790.
9) (R)-2,3-Dihydroxy-3-methylpentanoate <=> (S)-3-Methyl-2-oxopentanoic acid. (R)-2,3-Dihydroxy-3-methylpentanoate <=> (S)-3-Methyl-2-oxopentanoic acid + H2O (R05070, EC 4.2.1.9). Catalysed by dihydroxy-acid dehydratase: U769_01815.
10) (S)-3-Methyl-2-oxopentanoic acid <=> L-Isoleucine. L-Isoleucine + 2-Oxoglutarate <=> (S)-3-Methyl-2-oxopentanoic acid + L-Glutamate (R02199, EC 2.6.1.42). Catalysed by branched-chain amino acid aminotransferase: U769_27440.

[Heme biosynthesis, plants and bacteria, glutamate => heme (module M00121, complete in this genome)]
1) L-Glutamate <=> L-Glutamyl-tRNA(Glu). tRNA(Glu) + L-Glutamate + ATP <=> L-Glutamyl-tRNA(Glu) + Diphosphate + AMP (R05578, EC 6.1.1.17). Catalysed by glutamyl-tRNA synthetase: U769_09210.
2) L-Glutamyl-tRNA(Glu) <=> (S)-4-Amino-5-oxopentanoate. L-Glutamyl-tRNA(Glu) + NADPH + H+ <=> (S)-4-Amino-5-oxopentanoate + tRNA(Glu) + NADP+ (R04109, EC 1.2.1.70). Catalysed by glutamyl-tRNA reductase: U769_25540.
3) (S)-4-Amino-5-oxopentanoate <=> 5-Aminolevulinate. 5-Aminolevulinate <=> (S)-4-Amino-5-oxopentanoate (R02272, EC 5.4.3.8). Catalysed by glutamate-1-semialdehyde 2,1-aminomutase: U769_04400, U769_04950, U769_30310.
4) 5-Aminolevulinate <=> Porphobilinogen. 2 5-Aminolevulinate <=> Porphobilinogen + 2 H2O (R00036, EC 4.2.1.24). Catalysed by porphobilinogen synthase: U769_28865.
5) Porphobilinogen <=> Hydroxymethylbilane. 4 Porphobilinogen + H2O <=> Hydroxymethylbilane + 4 Ammonia (R00084, EC 2.5.1.61). Catalysed by hydroxymethylbilane synthase: U769_28955.
6) Hydroxymethylbilane <=> Uroporphyrinogen III. Hydroxymethylbilane <=> Uroporphyrinogen III + H2O (R03165, EC 4.2.1.75). Catalysed by uroporphyrinogen-III synthase: U769_28950.
7) Uroporphyrinogen III <=> Coproporphyrinogen III. Uroporphyrinogen III <=> Coproporphyrinogen III + 4 CO2 (R03197, EC 4.1.1.37). Catalysed by uroporphyrinogen decarboxylase: hemE (U769_27545).
8) Coproporphyrinogen III <=> Protoporphyrinogen IX. Coproporphyrinogen III + Oxygen <=> Protoporphyrinogen IX + 2 CO2 + 2 H2O (R03220, EC 1.3.3.3). Catalysed by coproporphyrinogen III oxidase: U769_00120. Alternatively: Coproporphyrinogen III + 2 S-Adenosyl-L-methionine <=> Protoporphyrinogen IX + 2 CO2 + 2 L-Methionine + 2 5'-Deoxyadenosine (R06895, EC 1.3.98.3). Catalysed by oxygen-independent coproporphyrinogen III oxidase: U769_18030.
9) Protoporphyrinogen IX <=> Protoporphyrin. Protoporphyrinogen IX + 3 Acceptor <=> Protoporphyrin + 3 Reduced acceptor (R12605, EC 1.3.99.-). Catalysed by protoporphyrinogen IX oxidase: U769_03365.
10) Protoporphyrin <=> Heme. Protoporphyrin + Fe2+ <=> Heme + 2 H+ (R00310, EC 4.98.1.1). Catalysed by protoporphyrin/coproporphyrin ferrochelatase: U769_25485.

[Lysine biosynthesis, succinyl-DAP pathway, aspartate => lysine (module M00016, complete in this genome)]
1) L-Aspartate <=> 4-Phospho-L-aspartate. ATP + L-Aspartate <=> ADP + 4-Phospho-L-aspartate (R00480, EC 2.7.2.4). Catalysed by aspartate kinase: U769_21290.
2) 4-Phospho-L-aspartate <=> L-Aspartate 4-semialdehyde. L-Aspartate 4-semialdehyde + Orthophosphate + NADP+ <=> 4-Phospho-L-aspartate + NADPH + H+ (R02291, EC 1.2.1.11). Catalysed by aspartate-semialdehyde dehydrogenase: U769_09315.
3) L-Aspartate 4-semialdehyde <=> (2S,4S)-4-Hydroxy-2,3,4,5-tetrahydrodipicolinate. L-Aspartate 4-semialdehyde + Pyruvate <=> (2S,4S)-4-Hydroxy-2,3,4,5-tetrahydrodipicolinate + H2O (R10147, EC 4.3.3.7). Catalysed by 4-hydroxy-tetrahydrodipicolinate synthase: U769_01115, U769_03885, U769_20765.
4) (2S,4S)-4-Hydroxy-2,3,4,5-tetrahydrodipicolinate <=> 2,3,4,5-Tetrahydrodipicolinate. 2,3,4,5-Tetrahydrodipicolinate + NAD+ + H2O <=> (2S,4S)-4-Hydroxy-2,3,4,5-tetrahydrodipicolinate + NADH + H+ (R04198, EC 1.17.1.8). Catalysed by 4-hydroxy-tetrahydrodipicolinate reductase: U769_26135. Alternatively: 2,3,4,5-Tetrahydrodipicolinate + NADP+ + H2O <=> (2S,4S)-4-Hydroxy-2,3,4,5-tetrahydrodipicolinate + NADPH + H+ (R04199, EC 1.17.1.8). Catalysed by 4-hydroxy-tetrahydrodipicolinate reductase: U769_26135.
5) 2,3,4,5-Tetrahydrodipicolinate <=> N-Succinyl-2-L-amino-6-oxoheptanedioate. Succinyl-CoA + 2,3,4,5-Tetrahydrodipicolinate + H2O <=> CoA + N-Succinyl-2-L-amino-6-oxoheptanedioate (R04365, EC 2.3.1.117). Catalysed by 2,3,4,5-tetrahydropyridine-2,6-dicarboxylate N-succinyltransferase: U769_06560.
6) N-Succinyl-2-L-amino-6-oxoheptanedioate <=> N-Succinyl-LL-2,6-diaminoheptanedioate. N-Succinyl-LL-2,6-diaminoheptanedioate + 2-Oxoglutarate <=> N-Succinyl-2-L-amino-6-oxoheptanedioate + L-Glutamate (R04475, EC 2.6.1.17). Catalysed by acetylornithine/N-succinyldiaminopimelate aminotransferase: argD (U769_02710); N-succinyldiaminopimelate aminotransferase: U769_06595.
7) N-Succinyl-LL-2,6-diaminoheptanedioate <=> LL-2,6-Diaminoheptanedioate. N-Succinyl-LL-2,6-diaminoheptanedioate + H2O <=> Succinate + LL-2,6-Diaminoheptanedioate (R02734, EC 3.5.1.18). Catalysed by succinyl-diaminopimelate desuccinylase: U769_19960.
8) LL-2,6-Diaminoheptanedioate <=> meso-2,6-Diaminoheptanedioate (R02735, EC 5.1.1.7). Catalysed by diaminopimelate epimerase: dapF (U769_29050).
9) meso-2,6-Diaminoheptanedioate <=> L-Lysine. meso-2,6-Diaminoheptanedioate <=> L-Lysine + CO2 (R00451, EC 4.1.1.20). Catalysed by diaminopimelate decarboxylase: U769_29045.

[Cobalamin biosynthesis, cobyrinate a,c-diamide => cobalamin (module M00122, complete in this genome)]
1) Cob(II)yrinate a,c diamide <=> Adenosyl cobyrinate a,c diamide. 2 ATP + 2 Cob(II)yrinate a,c diamide + [Reduced NADPH---hemoprotein reductase] <=> 2 Triphosphate + 2 Adenosyl cobyrinate a,c diamide + [Oxidized NADPH---hemoprotein reductase] (R12184, EC 2.5.1.17). Catalysed by cob(I)alamin adenosyltransferase: U769_23680; cob(I)alamin adenosyltransferase: U769_19395.
2) Adenosyl cobyrinate a,c diamide <=> Adenosyl cobyrinate hexaamide. Adenosyl cobyrinate a,c diamide + 4 L-Glutamine + 4 ATP + 4 H2O <=> Adenosyl cobyrinate hexaamide + 4 L-Glutamate + 4 Orthophosphate + 4 ADP (R05225, EC 6.3.5.10). Catalysed by adenosylcobyric acid synthase: U769_19370.
3) Adenosyl cobyrinate hexaamide <=> Adenosyl cobinamide. ATP + Adenosyl cobyrinate hexaamide + (R)-1-Aminopropan-2-ol <=> ADP + Orthophosphate + Adenosyl cobinamide (R07302, EC 6.3.1.10). Catalysed by cobalamin biosynthesis protein CobC: U769_19375; adenosylcobinamide-phosphate synthase: U769_19380.
4) Adenosyl cobinamide <=> Adenosyl cobinamide phosphate. Adenosyl cobinamide + ATP <=> Adenosyl cobinamide phosphate + ADP (R05221, EC 2.7.1.156). Catalysed by adenosylcobinamide kinase / adenosylcobinamide-phosphate guanylyltransferase: U769_19365. Alternatively: Adenosyl cobinamide + GTP <=> Adenosyl cobinamide phosphate + GDP (R06558, EC 2.7.1.156). Catalysed by adenosylcobinamide kinase / adenosylcobinamide-phosphate guanylyltransferase: U769_19365.
Alternative to steps 3-4: Adenosyl cobyrinate hexaamide <=> Adenosyl cobinamide phosphate. Adenosyl cobyrinate hexaamide + D-1-Aminopropan-2-ol O-phosphate + ATP <=> Adenosyl cobinamide phosphate + ADP + Orthophosphate (R06529, EC 6.3.1.10). Catalysed by cobalamin biosynthesis protein CobC: U769_19375; adenosylcobinamide-phosphate synthase: U769_19380.
5) Adenosyl cobinamide phosphate <=> Adenosine-GDP-cobinamide. Adenosyl cobinamide phosphate + GTP <=> Adenosine-GDP-cobinamide + Diphosphate (R05222, EC 2.7.7.62). Catalysed by adenosylcobinamide kinase / adenosylcobinamide-phosphate guanylyltransferase: U769_19365.
6) New starting compound: Dimethylbenzimidazole <=> N1-(5-Phospho-alpha-D-ribosyl)-5,6-dimethylbenzimidazole. Nicotinate D-ribonucleotide + Dimethylbenzimidazole <=> Nicotinate + N1-(5-Phospho-alpha-D-ribosyl)-5,6-dimethylbenzimidazole + H+ (R04148, EC 2.4.2.21). Catalysed by nicotinate-nucleotide--dimethylbenzimidazole phosphoribosyltransferase: U769_19360.
7) N1-(5-Phospho-alpha-D-ribosyl)-5,6-dimethylbenzimidazole <=> alpha-Ribazole. N1-(5-Phospho-alpha-D-ribosyl)-5,6-dimethylbenzimidazole + H2O <=> alpha-Ribazole + Orthophosphate (R04594, EC 3.1.3.73). Catalysed by alpha-ribazole phosphatase: U769_19355.
8) Adenosine-GDP-cobinamide + alpha-Ribazole <=> Cobamide coenzyme. Cobamide coenzyme + GMP <=> Adenosine-GDP-cobinamide + alpha-Ribazole (R05223, EC 2.7.8.26). Catalysed by adenosylcobinamide-GDP ribazoletransferase: U769_19350.

[Pimeloyl-ACP biosynthesis, BioC-BioH pathway, malonyl-ACP => pimeloyl-ACP (module M00572, complete in this genome)]
1) Malonyl-[acyl-carrier protein] <=> Malonyl-[acp] methyl ester. S-Adenosyl-L-methionine + Malonyl-[acyl-carrier protein] <=> S-Adenosyl-L-homocysteine + Malonyl-[acp] methyl ester (R09543, EC 2.1.1.197). Catalysed by malonyl-CoA O-methyltransferase: U769_02565.
2) Malonyl-[acp] methyl ester <=> 3-Ketoglutaryl-[acp] methyl ester. Malonyl-[acp] methyl ester + Malonyl-[acyl-carrier protein] <=> 3-Ketoglutaryl-[acp] methyl ester + CO2 + Acyl-carrier protein (R10115, EC 2.3.1.179, 2.3.1.41). Catalysed by 3-oxoacyl-[acyl-carrier-protein] synthase I: U769_00520, U769_17700; 3-oxoacyl-[acyl-carrier-protein] synthase II: U769_10110, U769_18905.
3) 3-Ketoglutaryl-[acp] methyl ester <=> 3-Hydroxyglutaryl-[acp] methyl ester. 3-Ketoglutaryl-[acp] methyl ester + NADPH + H+ <=> 3-Hydroxyglutaryl-[acp] methyl ester + NADP+ (R10116, EC 1.1.1.100). Catalysed by 3-oxoacyl-[acyl-carrier protein] reductase: U769_00935, U769_04395, fabG, U769_18410, U769_26275, U769_30315.
4) 3-Hydroxyglutaryl-[acp] methyl ester <=> Enoylglutaryl-[acp] methyl ester. 3-Hydroxyglutaryl-[acp] methyl ester <=> Enoylglutaryl-[acp] methyl ester + H2O (R10117, EC 4.2.1.59). Catalysed by 3-hydroxyacyl-[acyl-carrier-protein] dehydratase: U769_06665.
5) Enoylglutaryl-[acp] methyl ester <=> Glutaryl-[acp] methyl ester. Enoylglutaryl-[acp] methyl ester + NADPH + H+ <=> Glutaryl-[acp] methyl ester + NADP+ (R10118, EC 1.3.1.10). Catalysed by enoyl-[acyl-carrier protein] reductase I: U769_16645.
6) Glutaryl-[acp] methyl ester <=> 3-Ketopimeloyl-[acp] methyl ester. Glutaryl-[acp] methyl ester + Malonyl-[acyl-carrier protein] <=> 3-Ketopimeloyl-[acp] methyl ester + CO2 + Acyl-carrier protein (R10119, EC 2.3.1.179, 2.3.1.41). Catalysed by 3-oxoacyl-[acyl-carrier-protein] synthase I: U769_00520, U769_17700; 3-oxoacyl-[acyl-carrier-protein] synthase II: U769_10110, U769_18905.
7) 3-Ketopimeloyl-[acp] methyl ester <=> 3-Hydroxypimeloyl-[acp] methyl ester. 3-Ketopimeloyl-[acp] methyl ester + NADPH + H+ <=> 3-Hydroxypimeloyl-[acp] methyl ester + NADP+ (R10120, EC 1.1.1.100). Catalysed by 3-oxoacyl-[acyl-carrier protein] reductase: U769_00935, U769_04395, fabG, U769_18410, U769_26275, U769_30315.
8) 3-Hydroxypimeloyl-[acp] methyl ester <=> Enoylpimeloyl-[acp] methyl ester. 3-Hydroxypimeloyl-[acp] methyl ester <=> Enoylpimeloyl-[acp] methyl ester + H2O (R10121, EC 4.2.1.59). Catalysed by 3-hydroxyacyl-[acyl-carrier-protein] dehydratase: U769_06665.
9) Enoylpimeloyl-[acp] methyl ester <=> Pimeloyl-[acyl-carrier protein] methyl ester. Enoylpimeloyl-[acp] methyl ester + NADPH + H+ <=> Pimeloyl-[acyl-carrier protein] methyl ester + NADP+ (R10122, EC 1.3.1.10). Catalysed by enoyl-[acyl-carrier protein] reductase I: U769_16645.
10) Pimeloyl-[acyl-carrier protein] methyl ester <=> Pimeloyl-[acyl-carrier protein]. Pimeloyl-[acyl-carrier protein] methyl ester + H2O <=> Pimeloyl-[acyl-carrier protein] + Methanol (R09725, EC 3.1.1.85). Catalysed by pimeloyl-[acyl-carrier protein] methyl ester esterase: U769_02560.

[Riboflavin biosynthesis, plants and bacteria, GTP => riboflavin/FMN/FAD (module M00125, complete in this genome)]
1) GTP <=> 2,5-Diamino-6-(5-phospho-D-ribosylamino)pyrimidin-4(3H)-one. GTP + 4 H2O <=> Formate + 2,5-Diamino-6-(5-phospho-D-ribosylamino)pyrimidin-4(3H)-one + 2 Orthophosphate (R00425, EC 3.5.4.25). Catalysed by GTP cyclohydrolase II: U769_04605; 3,4-dihydroxy 2-butanone 4-phosphate synthase / GTP cyclohydrolase II: U769_04570.
2) 2,5-Diamino-6-(5-phospho-D-ribosylamino)pyrimidin-4(3H)-one <=> 5-Amino-6-(5'-phosphoribosylamino)uracil. 2,5-Diamino-6-(5-phospho-D-ribosylamino)pyrimidin-4(3H)-one + H2O <=> 5-Amino-6-(5'-phosphoribosylamino)uracil + Ammonia (R03459, EC 3.5.4.26). Catalysed by diaminohydroxyphosphoribosylaminopyrimidine deaminase / 5-amino-6-(5-phosphoribosylamino)uracil reductase: ribD (U769_04560), U769_22730.
3) 5-Amino-6-(5'-phosphoribosylamino)uracil <=> 5-Amino-6-(5'-phospho-D-ribitylamino)uracil. 5-Amino-6-(5'-phospho-D-ribitylamino)uracil + NADP+ <=> 5-Amino-6-(5'-phosphoribosylamino)uracil + NADPH + H+ (R03458, EC 1.1.1.193). Catalysed by diaminohydroxyphosphoribosylaminopyrimidine deaminase / 5-amino-6-(5-phosphoribosylamino)uracil reductase: ribD, U769_22730.
4) 5-Amino-6-(5'-phospho-D-ribitylamino)uracil <=> 5-Amino-6-(1-D-ribitylamino)uracil. 5-Amino-6-(5'-phospho-D-ribitylamino)uracil + H2O <=> 5-Amino-6-(1-D-ribitylamino)uracil + Orthophosphate (R07280, EC 3.1.3.104). Catalysed by FMN hydrolase / 5-amino-6-(5-phospho-D-ribitylamino)uracil phosphatase: U769_29065.
5) New starting compound: D-Ribulose 5-phosphate <=> L-3,4-Dihydroxybutan-2-one 4-phosphate. D-Ribulose 5-phosphate <=> L-3,4-Dihydroxybutan-2-one 4-phosphate + Formate (R07281, EC 4.1.99.12). Catalysed by 3,4-dihydroxy 2-butanone 4-phosphate synthase / GTP cyclohydrolase II: U769_04570.
6) 5-Amino-6-(1-D-ribitylamino)uracil + L-3,4-Dihydroxybutan-2-one 4-phosphate <=> 6,7-Dimethyl-8-(D-ribityl)lumazine. 5-Amino-6-(1-D-ribitylamino)uracil + L-3,4-Dihydroxybutan-2-one 4-phosphate <=> 6,7-Dimethyl-8-(D-ribityl)lumazine + 2 H2O + Orthophosphate (R04457, EC 2.5.1.78). Catalysed by 6,7-dimethyl-8-ribityllumazine synthase: ribH (U769_04575).
7) 6,7-Dimethyl-8-(D-ribityl)lumazine <=> Riboflavin. 2 6,7-Dimethyl-8-(D-ribityl)lumazine <=> Riboflavin + 5-Amino-6-(1-D-ribitylamino)uracil (R00066, EC 2.5.1.9). Catalysed by riboflavin synthase: U769_04565.
8) Riboflavin <=> FMN. ATP + Riboflavin <=> ADP + FMN (R00549, EC 2.7.1.26). Catalysed by riboflavin kinase / FMN adenylyltransferase: U769_24990.
9) FMN <=> FAD. ATP + FMN <=> Diphosphate + FAD (R00161, EC 2.7.7.2). Catalysed by riboflavin kinase / FMN adenylyltransferase: U769_24990.

[Histidine biosynthesis, PRPP => histidine (module M00026, complete in this genome)]
1) 5-Phospho-alpha-D-ribose 1-diphosphate <=> 1-(5-Phospho-D-ribosyl)-ATP. 1-(5-Phospho-D-ribosyl)-ATP + Diphosphate <=> ATP + 5-Phospho-alpha-D-ribose 1-diphosphate (R01071, EC 2.4.2.17). Catalysed by ATP phosphoribosyltransferase: hisG (U769_23935); ATP phosphoribosyltransferase regulatory subunit: hisZ (U769_27070).
2) 1-(5-Phospho-D-ribosyl)-ATP <=> Phosphoribosyl-AMP. 1-(5-Phospho-D-ribosyl)-ATP + H2O <=> Phosphoribosyl-AMP + Diphosphate (R04035, EC 3.6.1.31). Catalysed by phosphoribosyl-ATP pyrophosphohydrolase: U769_27710.
3) Phosphoribosyl-AMP <=> 5-(5-Phospho-D-ribosylaminoformimino)-1-(5-phosphoribosyl)-imidazole-4-carboxamide. Phosphoribosyl-AMP + H2O <=> 5-(5-Phospho-D-ribosylaminoformimino)-1-(5-phosphoribosyl)-imidazole-4-carboxamide (R04037, EC 3.5.4.19). Catalysed by phosphoribosyl-AMP cyclohydrolase: hisI (U769_27705).
4) 5-(5-Phospho-D-ribosylaminoformimino)-1-(5-phosphoribosyl)-imidazole-4-carboxamide <=> N-(5'-Phospho-D-1'-ribulosylformimino)-5-amino-1-(5''-phospho-D-ribosyl)-4-imidazolecarboxamide (R04640, EC 5.3.1.16). Catalysed by phosphoribosylformimino-5-aminoimidazole carboxamide ribotide isomerase: U769_28065.
5) N-(5'-Phospho-D-1'-ribulosylformimino)-5-amino-1-(5''-phospho-D-ribosyl)-4-imidazolecarboxamide <=> D-erythro-1-(Imidazol-4-yl)glycerol 3-phosphate. N-(5'-Phospho-D-1'-ribulosylformimino)-5-amino-1-(5''-phospho-D-ribosyl)-4-imidazolecarboxamide + L-Glutamine <=> D-erythro-1-(Imidazol-4-yl)glycerol 3-phosphate + 1-(5'-Phosphoribosyl)-5-amino-4-imidazolecarboxamide + L-Glutamate (R04558, EC 4.3.2.10). Catalysed by imidazole glycerol-phosphate synthase subunit HisF: U769_28060; imidazole glycerol-phosphate synthase subunit HisH: hisH (U769_28075).
6) D-erythro-1-(Imidazol-4-yl)glycerol 3-phosphate <=> 3-(Imidazol-4-yl)-2-oxopropyl phosphate. D-erythro-1-(Imidazol-4-yl)glycerol 3-phosphate <=> 3-(Imidazol-4-yl)-2-oxopropyl phosphate + H2O (R03457, EC 4.2.1.19). Catalysed by imidazoleglycerol-phosphate dehydratase: hisB (U769_28080).
7) 3-(Imidazol-4-yl)-2-oxopropyl phosphate <=> L-Histidinol phosphate. L-Histidinol phosphate + 2-Oxoglutarate <=> 3-(Imidazol-4-yl)-2-oxopropyl phosphate + L-Glutamate (R03243, EC 2.6.1.9). Catalysed by histidinol-phosphate aminotransferase: U769_09090, U769_12565, U769_23925.
8) L-Histidinol phosphate <=> L-Histidinol. Reaction R03013. No gene is listed for this step.
9) L-Histidinol <=> L-Histidinal. L-Histidinol + NAD+ <=> L-Histidinal + NADH + H+ (R03012, EC 1.1.1.23). Catalysed by histidinol dehydrogenase: U769_23930.
10) L-Histidinal <=> L-Histidine. L-Histidinal + H2O + NAD+ <=> L-Histidine + NADH + H+ (R01163, EC 1.1.1.23). Catalysed by histidinol dehydrogenase: U769_23930.

[Methionine salvage pathway (module M00034, complete in this genome)]
1) L-Methionine <=> S-Adenosyl-L-methionine. Orthophosphate + Diphosphate + S-Adenosyl-L-methionine <=> ATP + L-Methionine + H2O (R00177, EC 2.5.1.6). Catalysed by S-adenosylmethionine synthetase: U769_02790.
2) S-Adenosyl-L-methionine <=> S-Adenosylmethioninamine. S-Adenosyl-L-methionine + H+ <=> S-Adenosylmethioninamine + CO2 (R00178, EC 4.1.1.50). Catalysed by S-adenosylmethionine decarboxylase: U769_03330, U769_26205.
3) S-Adenosylmethioninamine <=> 5'-Methylthioadenosine. S-Adenosylmethioninamine + Putrescine <=> 5'-Methylthioadenosine + Spermidine (R01920, EC 2.5.1.16). Catalysed by spermidine synthase: U769_17290, U769_26210.
4) 5'-Methylthioadenosine <=> 5-Methylthio-D-ribose. Reaction R01401. No gene is listed for this step.
5) 5-Methylthio-D-ribose <=> S-Methyl-5-thio-D-ribose 1-phosphate. Reaction R04143. No gene is listed for this step.
Alternative to steps 4-5: 5'-Methylthioadenosine <=> S-Methyl-5-thio-D-ribose 1-phosphate. 5'-Methylthioadenosine + Orthophosphate <=> Adenine + S-Methyl-5-thio-D-ribose 1-phosphate (R01402, EC 2.4.2.28). Catalysed by purine-nucleoside/S-methyl-5'-thioadenosine phosphorylase / adenosine deaminase: U769_18415, U769_24895.
6) S-Methyl-5-thio-D-ribose 1-phosphate <=> S-Methyl-5-thio-D-ribulose 1-phosphate (R04420, EC 5.3.1.23). Catalysed by methylthioribose-1-phosphate isomerase: U769_09070.
7) S-Methyl-5-thio-D-ribulose 1-phosphate <=> 2,3-Diketo-5-methylthiopentyl-1-phosphate. S-Methyl-5-thio-D-ribulose 1-phosphate <=> 2,3-Diketo-5-methylthiopentyl-1-phosphate + H2O (R07392, EC 4.2.1.109). Catalysed by methylthioribulose-1-phosphate dehydratase: U769_17315.
8) 2,3-Diketo-5-methylthiopentyl-1-phosphate <=> 2-Hydroxy-3-keto-5-methylthiopentenyl-1-phosphate. Reaction R07393. No gene is listed for this step.
9) 2-Hydroxy-3-keto-5-methylthiopentenyl-1-phosphate <=> 1,2-Dihydroxy-5-(methylthio)pent-1-en-3-one. Reaction R07394. No gene is listed for this step.
Alternative to steps 8-9: 2,3-Diketo-5-methylthiopentyl-1-phosphate <=> 1,2-Dihydroxy-5-(methylthio)pent-1-en-3-one. 2,3-Diketo-5-methylthiopentyl-1-phosphate + H2O <=> 1,2-Dihydroxy-5-(methylthio)pent-1-en-3-one + Orthophosphate (R07395, EC 3.1.3.77). Catalysed by enolase-phosphatase E1: U769_17305.
10) 1,2-Dihydroxy-5-(methylthio)pent-1-en-3-one <=> 4-Methylthio-2-oxobutanoic acid. 1,2-Dihydroxy-5-(methylthio)pent-1-en-3-one + Oxygen <=> 4-Methylthio-2-oxobutanoic acid + Formate (R07364, EC 1.13.11.54). Catalysed by 1,2-dihydroxy-3-keto-5-methylthiopentene dioxygenase: U769_17310.
11) 4-Methylthio-2-oxobutanoic acid <=> L-Methionine. 4-Methylthio-2-oxobutanoic acid + L-Glutamate <=> L-Methionine + 2-Oxoglutarate (R07396, EC 2.6.1.57). Catalysed by aromatic-amino-acid transaminase: U769_09185.

[Leucine degradation, leucine => acetoacetate + acetyl-CoA (module M00036, complete in this genome)]
1) L-Leucine <=> 4-Methyl-2-oxopentanoate. L-Leucine + 2-Oxoglutarate <=> 4-Methyl-2-oxopentanoate + L-Glutamate (R01090, EC 2.6.1.42). Catalysed by branched-chain amino acid aminotransferase: U769_27440.
2) 4-Methyl-2-oxopentanoate + Enzyme N6-(lipoyl)lysine => [Dihydrolipoyllysine-residue (2-methylpropanoyl)transferase] S-(3-methylbutanoyl)dihydrolipoyllysine. 4-Methyl-2-oxopentanoate + Thiamin diphosphate <=> 3-Methyl-1-hydroxybutyl-ThPP + CO2 (R07601, EC 1.2.4.4). Catalysed by 2-oxoisovalerate dehydrogenase E1 component subunit alpha: U769_07705, U769_13970; 2-oxoisovalerate dehydrogenase E1 component subunit beta: U769_07710, U769_13965. Then: 3-Methyl-1-hydroxybutyl-ThPP + Enzyme N6-(lipoyl)lysine <=> [Dihydrolipoyllysine-residue (2-methylpropanoyl)transferase] S-(3-methylbutanoyl)dihydrolipoyllysine + Thiamin diphosphate (R07602, EC 1.2.4.4). Catalysed by 2-oxoisovalerate dehydrogenase E1 component subunit alpha: U769_07705, U769_13970; 2-oxoisovalerate dehydrogenase E1 component subunit beta: U769_07710, U769_13965.
3) [Dihydrolipoyllysine-residue (2-methylpropanoyl)transferase] S-(3-methylbutanoyl)dihydrolipoyllysine <=> 3-Methylbutanoyl-CoA + Enzyme N6-(dihydrolipoyl)lysine. 3-Methylbutanoyl-CoA + Enzyme N6-(dihydrolipoyl)lysine <=> CoA + [Dihydrolipoyllysine-residue (2-methylpropanoyl)transferase] S-(3-methylbutanoyl)dihydrolipoyllysine (R04097, EC 2.3.1.168). Catalysed by 2-oxoisovalerate dehydrogenase E2 component (dihydrolipoyl transacylase): U769_07715, U769_13960.
4) Enzyme N6-(dihydrolipoyl)lysine <=> Enzyme N6-(lipoyl)lysine. Reaction R07618 (U769_13955, U769_17805, U769_26505), as in step 6 of module M00009.
5) From the product of step 3: 3-Methylbutanoyl-CoA <=> 3-Methylcrotonyl-CoA. 3-Methylbutanoyl-CoA + FAD <=> 3-Methylcrotonyl-CoA + FADH2 (R04095, EC 1.3.8.4, 1.3.8.7). Catalysed by acyl-CoA dehydrogenase: U769_12465, U769_14210, U769_18085, U769_21415, U769_27270, U769_27345; isovaleryl-CoA dehydrogenase: U769_15205.
6) 3-Methylcrotonyl-CoA <=> 3-Methylglutaconyl-CoA. ATP + 3-Methylcrotonyl-CoA + HCO3- <=> ADP + Orthophosphate + 3-Methylglutaconyl-CoA (R04138, EC 6.4.1.4). Catalysed by 3-methylcrotonyl-CoA carboxylase alpha subunit: U769_15220; 3-methylcrotonyl-CoA carboxylase beta subunit: U769_15210.
7) 3-Methylglutaconyl-CoA <=> (S)-3-Hydroxy-3-methylglutaryl-CoA. (S)-3-Hydroxy-3-methylglutaryl-CoA <=> 3-Methylglutaconyl-CoA + H2O (R02085, EC 4.2.1.18). Catalysed by methylglutaconyl-CoA hydratase: U769_15215.
8) (S)-3-Hydroxy-3-methylglutaryl-CoA <=> Acetoacetate. (S)-3-Hydroxy-3-methylglutaryl-CoA <=> Acetyl-CoA + Acetoacetate (R01360, EC 4.1.3.4). Catalysed by hydroxymethylglutaryl-CoA lyase: U769_15225.

[Ubiquinone biosynthesis, prokaryotes, chorismate (+ polyprenyl-PP) => ubiquinol (module M00117, complete in this genome)]
1) Chorismate <=> 4-Hydroxybenzoate. 4-Hydroxybenzoate + Pyruvate <=> Chorismate (R01302, EC 4.1.3.40). Catalysed by chorismate lyase: U769_29440.
2) 4-Hydroxybenzoate + all-trans-Polyprenyl diphosphate <=> 4-Hydroxy-3-polyprenylbenzoate. all-trans-Polyprenyl diphosphate + 4-Hydroxybenzoate <=> 4-Hydroxy-3-polyprenylbenzoate + Diphosphate (R05000, EC 2.5.1.39). Catalysed by 4-hydroxybenzoate polyprenyltransferase: ubiA (U769_29445).
3) 4-Hydroxy-3-polyprenylbenzoate <=> 2-Polyprenylphenol. 2-Polyprenylphenol + CO2 <=> 4-Hydroxy-3-polyprenylbenzoate (R04985, EC 4.1.1.98). Catalysed by 4-hydroxy-3-polyprenylbenzoate decarboxylase: U769_28835; flavin prenyltransferase: U769_04745.
4) 2-Polyprenylphenol <=> 2-Polyprenyl-6-hydroxyphenol. 2-Polyprenylphenol + NADPH + H+ + Oxygen <=> 2-Polyprenyl-6-hydroxyphenol + NADP+ + H2O (R08768, EC 1.14.13.240). Catalysed by 2-polyprenylphenol 6-hydroxylase: U769_28750.
5) 2-Polyprenyl-6-hydroxyphenol <=> 2-Polyprenyl-6-methoxyphenol. 2-Polyprenyl-6-hydroxyphenol + S-Adenosyl-L-methionine <=> 2-Polyprenyl-6-methoxyphenol + S-Adenosyl-L-homocysteine (R08769, EC 2.1.1.222). Catalysed by 2-polyprenyl-6-hydroxyphenyl methylase / 3-demethylubiquinone-9 3-methyltransferase: U769_09060.
6) 2-Polyprenyl-6-methoxyphenol <=> 2-Methoxy-6-all-trans-polyprenyl-1,4-benzoquinol. 2-Polyprenyl-6-methoxyphenol + Oxygen <=> 2-Methoxy-6-all-trans-polyprenyl-1,4-benzoquinol + H2O (R12658, EC 1.14.13.-). Catalysed by 2-octaprenyl-6-methoxyphenol hydroxylase: U769_28760.
7) 2-Methoxy-6-all-trans-polyprenyl-1,4-benzoquinol <=> 5-Methoxy-2-methyl-3-(all-trans-polyprenyl)benzene-1,4-diol. S-Adenosyl-L-methionine + 2-Methoxy-6-all-trans-polyprenyl-1,4-benzoquinol <=> S-Adenosyl-L-homocysteine + 5-Methoxy-2-methyl-3-(all-trans-polyprenyl)benzene-1,4-diol (R09737, EC 2.1.1.201). Catalysed by demethylmenaquinone methyltransferase / 2-methoxy-6-polyprenyl-1,4-benzoquinol methylase: ubiE (U769_27690).
8) 5-Methoxy-2-methyl-3-(all-trans-polyprenyl)benzene-1,4-diol <=> 3-Demethylubiquinol. 5-Methoxy-2-methyl-3-(all-trans-polyprenyl)benzene-1,4-diol + Reduced acceptor + Oxygen <=> 3-Demethylubiquinol + Acceptor + H2O (R12067, EC 1.14.99.60). Catalysed by 3-demethoxyubiquinol 3-hydroxylase: U769_03335.
9) 3-Demethylubiquinol <=> Ubiquinol. S-Adenosyl-L-methionine + 3-Demethylubiquinol <=> S-Adenosyl-L-homocysteine + Ubiquinol (R12657, EC 2.1.1.64). Catalysed by 2-polyprenyl-6-hydroxyphenyl methylase / 3-demethylubiquinone-9 3-methyltransferase: U769_09060.

[Deoxyribonucleotide biosynthesis, ADP/GDP/CDP/UDP => dATP/dGTP/dCTP/dUTP (module M00053, complete in this genome)]
1) ADP <=> dADP. dADP + Thioredoxin disulfide + H2O <=> Thioredoxin + ADP (R02017, EC 1.17.4.1). Catalysed by ribonucleoside-diphosphate reductase alpha chain: U769_19990, U769_30180; ribonucleoside-diphosphate reductase beta chain: U769_19995.
2) dADP <=> dATP. ATP + dADP <=> ADP + dATP (R01137, EC 2.7.4.6). Catalysed by nucleoside-diphosphate kinase: U769_05835.
3) New starting compound: GDP <=> dGDP. dGDP + Thioredoxin disulfide + H2O <=> GDP + Thioredoxin (R02019, EC 1.17.4.1). Catalysed by ribonucleoside-diphosphate reductase alpha chain: U769_19990, U769_30180; ribonucleoside-diphosphate reductase beta chain: U769_19995.
